Valine, leucine and isoleucine degradation in Pectobacterium carotovorum subsp. carotovorum PC1
Subsystem of KBase model GCF_000023605.1, a genome-scale metabolic model of Pectobacterium carotovorum subsp. carotovorum PC1. It holds 7 reactions and 6 genes.
The model file names no subsystems; reactions are grouped by the subsystem or pathway that their identifiers have in BiGG, VMH, KEGG or MetaCyc, so a group may be only a fragment of its pathway.

- NAD + 2-methyl-3-hydroxy-butyryl-CoA ⇌ NADH + H+ + 2-Methylacetoacetyl-CoA in the cytosol. (2S,3S)-3-hydroxy-2-methylbutanoyl-CoA:NAD+ oxidoreductase (EC 1.1.1.178, 1.1.1.35), encoded by PC1_RS20210 and PC1_RS13990.
- Acetyl-CoA + Propionyl-CoA ⇌ CoA + 2-Methylacetoacetyl-CoA in the cytosol. acetyl-CoA:propanoyl-CoA 2-C-acetyltransferase (EC 2.3.1.16, 2.3.1.9), encoded by PC1_RS20215 and PC1_RS13995.
- 2-Oxoglutarate + L-Isoleucine ⇌ L-Glutamate + 3MOP in the cytosol. L-Isoleucine:2-oxoglutarate aminotransferase (EC 2.6.1.42), encoded by PC1_RS13395 and PC1_RS20105.
- 2-Oxoglutarate + L-Valine ⇌ L-Glutamate + 3-Methyl-2-oxobutanoate in the cytosol. L-Valine:2-oxoglutarate aminotransferase (EC 2.6.1.42, 2.6.1.6), encoded by PC1_RS13395 and PC1_RS20105.
- 2-Oxoglutarate + L-Leucine ⇌ L-Glutamate + 4MOP in the cytosol. L-Leucine:2-oxoglutarate aminotransferase (EC 2.6.1.42, 2.6.1.6, 2.6.1.67), encoded by PC1_RS13395 and PC1_RS20105.
- H2O + Methacrylyl-CoA ⇌ (S)-3-Hydroxyisobutyryl-CoA in the cytosol. (S)-3-Hydroxyisobutyryl-CoA hydro-lyase (EC 4.2.1.17), encoded by PC1_RS20210 and PC1_RS13990.
- 2-methyl-3-hydroxy-butyryl-CoA ⇌ H2O + Tiglyl-CoA in the cytosol. (2S,3S)-3-Hydroxy-2-methylbutanoyl-CoA hydro-liase (EC 4.2.1.17), encoded by PC1_RS13990 and PC1_RS20210.